One subsystem of KBase model GCF_000007365.1, a genome-scale metabolic model of Buchnera aphidicola str. Sg (Schizaphis graminum): 3 reactions and 1 gene.
The model file names no subsystems; reactions are grouped by the subsystem or pathway that their identifiers have in BiGG, VMH, KEGG or MetaCyc, so a group may be only a fragment of its pathway.

1. 3-Oxopropanoate:NADP+ oxidoreductase (decarboxylating, CoA-acetylating), EC 1.2.1.18
   NADPH + CO2 + Acetyl-CoA => NADP + CoA + 3-Oxopropanoate  (cytosol)

2. L-Alanine:3-oxopropanoate aminotransferase, EC 2.6.1.18
   L-Alanine + 3-Oxopropanoate => Pyruvate + beta-Alanine  (cytosol)

3. (R)-Pantoate:beta-alanine ligase (AMP-forming), EC 6.3.2.1
   ATP + beta-Alanine + Pantoate => PPi + AMP + 2 H+ + PAN  (cytosol)
   Genes: panC

Subsystem: beta-Alanine metabolism